Lysine metabolism in Aeromonas media WS
Subsystem of AGORA2 Aeromonas media WS, a genome-scale metabolic model of Aeromonas media WS, version 2.01. It holds 9 reactions and 11 genes.

reaction | equation | compartment | EC | gene rule | PMID
4-hydroxy-tetrahydrodipicolinate synthase | L-Aspartate 4-semialdehyde + Pyruvate ⇌ 4-hydroxy-tetrahydrodipicolinate + H2O + H+ | cytosol | - | 1208104.3.153.peg or 1208104.3.1687.peg | -
4-hydroxy-tetrahydrodipicolinate reductase | 4-hydroxy-tetrahydrodipicolinate + H+ + NADH ⇌ H2O + NAD+ + 2,3,4,5-Tetrahydrodipicolinate | cytosol | - | 1208104.3.1916.peg | -
tetrahydrodipicolinate succinylase | H2O + Succinyl-CoA + 2,3,4,5-Tetrahydrodipicolinate → CoA + N-Succinyl-2-L-amino-6-oxoheptanedioate | cytosol | 2.3.1.117 | 1208104.3.3002.peg | -
succinyldiaminopimelate transaminase | 2-Oxoglutarate + N-Succinyl-LL-2,6-diaminoheptanedioate ⇌ L-glutamate + N-Succinyl-2-L-amino-6-oxoheptanedioate | cytosol | 2.6.1.17 | 1208104.3.2769_8.peg | -
Acetyl-L,L-diaminopimelate aminotransferase | 2-Oxoglutarate + N6-Acetyl-LL-2,6-diaminoheptanedioate ⇌ N Acetyl L 2 amino 6 oxopimelate + L-glutamate | cytosol | 2.6.1.- | 1208104.3.937.peg | -
Lysine biosynthesis AAA pathway 2/AcetylCoA to Lysine | N2-Acetyl-L-aminoadipyl-delta-phosphate + NADPH → N2-Acetyl-L-aminoadipate semialdehyde + NADP+ + phosphate | cytosol | - | g.239700.CDS.1116 or g.239700.CDS.4029 | -
N-acetyl-L,L-diaminopimelate deacetylase | H2O + N6-Acetyl-LL-2,6-diaminoheptanedioate ⇌ LL-2,6-Diaminoheptanedioate + Acetate | cytosol | 3.5.1.47 | 1208104.3.3047_17.peg | -
lysine decarboxylase | H+ + L-lysine → 1,5-Diaminopentane + CO2 | cytosol | 4.1.1.18 | g.239700.CDS.872 | -
succinyl-diaminopimelate desuccinylase | H2O + N-Succinyl-LL-2,6-diaminoheptanedioate → LL-2,6-Diaminoheptanedioate + Succinate | cytosol | 3.5.1.18 | 1208104.3.903.peg | -